De Novo Triacylglycerol Biosynthesis TG(14:1(9Z)/20:3(5Z,8Z,11Z)/20:3(8Z,11Z,14Z)) (SMP0088652, PW089671)

Organism: Rattus norvegicus
Category: Metabolic

Reactions:
1. NADH + Dihydroxyacetone phosphate + Hydrogen Ion => NAD + Glycerol 3-phosphate; catalysed by Glycerol-3-phosphate dehydrogenase [NAD(+)], cytoplasmic (Gpd1l)
2. Myristoleoyl-CoA + Glycerol 3-phosphate => Coenzyme A + LPA(14:1(9Z)/0:0); catalysed by Glycerol-3-phosphate acyltransferase 2, mitochondrial (Gpat2)
3. Transport: LPA(14:1(9Z)/0:0) [Mitochondrial Outer Membrane] => LPA(14:1(9Z)/0:0) [Endoplasmic Reticulum Membrane]
4. Meadoyl-CoA + LPA(14:1(9Z)/0:0) => Coenzyme A + PA(14:1(9Z)/20:3(5Z,8Z,11Z)); catalysed by 1-acylglycerol-3-phosphate O-acyltransferase 1
5. Water + PA(14:1(9Z)/20:3(5Z,8Z,11Z)) => DG(14:1(9Z)/20:3(5Z,8Z,11Z)/0:0) + Phosphate; catalysed by Lipin 2
6. DG(14:1(9Z)/20:3(5Z,8Z,11Z)/0:0) + Dihomo-gamma-Linolenoyl-CoA => Coenzyme A + TG(14:1(9Z)/20:3(5Z,8Z,11Z)/20:3(8Z,11Z,14Z)); catalysed by Diacylglycerol O-acyltransferase (Dgat1)

Linked pathways:
Glycolysis via Dihydroxyacetone phosphate

Proteins:
Glycerol-3-phosphate dehydrogenase [NAD(+)] (Gpd1l, D3ZAP9); Glycerol-3-phosphate acyltransferase 2, mitochondrial (Gpat2, D3ZI76); 1-acylglycerol-3-phosphate O-acyltransferase 1; Lipin 2; Diacylglycerol O-acyltransferase 1 (Dgat1, Q9ERM3)

Metabolites:
Coenzyme A; DG(14:1(9Z)/20:3(5Z,8Z,11Z)/0:0); Dihomo-gamma-Linolenoyl-CoA; Dihydroxyacetone phosphate; Glycerol 3-phosphate; Hydrogen Ion; LPA(14:1(9Z)/0:0); Meadoyl-CoA; Myristoleoyl-CoA; NAD; NADH; PA(14:1(9Z)/20:3(5Z,8Z,11Z)); Phosphate; TG(14:1(9Z)/20:3(5Z,8Z,11Z)/20:3(8Z,11Z,14Z)); Water

Summary:
A triglyceride (TG, triacylglycerol, TAG, or triacylglyceride) is an ester derived from glycerol and three fatty acids. Triglycerides are the main constituents of body fat in humans and other animals, as well as vegetable fat. They are also present in the blood to enable the bidirectional transference of adipose fat and blood glucose from the liver, and are a major component of human skin oils (Wikipedia). De novo biosynthesis of triglycerides is also known as the phosphatidic acid pathway, and it is mainly associated with the liver and adipose tissue. All membrane-localized enzymes are coloured dark green in the image. First, dihydroxyacetone phosphate (or glycerone phosphate) from glycolysis is used by the cytosolic enzyme glycerol-3-phosphate dehydrogenase [NAD(+)] to synthesize sn-glycerol 3-phosphate. Second, the mitochondrial outer membrane enzyme glycerol-3-phosphate acyltransferase esterifies an acyl-group to the sn-1 position of sn-glycerol 3-phosphate to form 1-acyl-sn-glycerol 3-phosphate (lysophosphatidic acid or LPA). The next three steps are localized to the endoplasmic reticulum membrane. The enzyme 1-acyl-sn-glycerol-3-phosphate acyltransferase converts LPA into phosphatidic acid (1,2-diacyl-sn-glycerol 3-phosphate) by esterifying an acyl-group to the sn-2 position of the glycerol backbone. Next, magnesium-dependent phosphatidate phosphatase catalyzes the conversion of phosphatidic acid into diacylglycerol. Last, the enzyme diacylglycerol O-acyltransferase synthesizes triacylglycerol from diacylglycerol and a fatty acyl-CoA.